Dioxin degradation in Bacteroides vulgatus (strain ATCC 8482 / DSM 1447 / NCTC 11154)
Subsystem of Path2Models BMID000000140636, a genome-scale metabolic model of Bacteroides vulgatus (strain ATCC 8482 / DSM 1447 / NCTC 11154). It holds 3 reactions and 4 genes.
The model assigns no subsystems; reactions are grouped by the KEGG pathway of their KEGG reaction, so a group may be only a fragment of its pathway. Arrows are two-way because the pipeline did not curate directions.

reaction | equation | compartment | EC | gene rule | PMID
acetaldehyde:NAD+ oxidoreductase (CoA-acetylating) | H(+) + NADH(2-) + acetyl-CoA(4-) <=> CoA + acetaldehyde + NAD(+) | intracellular | 1.2.1.10 | MetaCyc_GH96_1786_MONOMER | -
4-hydroxy-2-oxopentanoate pyruvate-lyase (acetaldehyde-forming) | pyruvate + acetaldehyde <=> 4-hydroxy-2-oxopentanoate | intracellular | 4.1.3.39 | BVU_RS13385 or BVU_RS20230 or MetaCyc_GH96_4026_MONOMER | -
4-Oxalocrotonate carboxy-lyase | H(+) + (3E)-2-oxohex-3-enedioate <=> CO(2) + 2-Hydroxy-2,4-pentadienoate | intracellular | 4.1.1.77 | - | -